Lactobacillus sp. UMNPBX1 (Tjmoutinho/Lactobacillus): Chloroalkane and chloroalkene degradation
Organism: Lactobacillus sp. UMNPBX1
3 reactions and 2 genes.
The model file names no subsystems; reactions are grouped by the subsystem or pathway that their identifiers have in BiGG, VMH, KEGG or MetaCyc, so a group may be only a fragment of its pathway.

1. trans-3-Chloro-2-propene-1-ol:NAD+ oxidoreductase (rxn14054_c), EC 1.1.1.1
   NAD + trans-3-Chloro-2-propene-1-ol ⇌ NADH + H+ + 3-Chloroallyl aldehyde  (cytosol)
   Genes: 2042046_._3_._peg_._564

2. cis-3-Chloro-2-propene-1-ol:NAD+ oxidoreductase (rxn14089_c), EC 1.1.1.1
   NAD + cis-3-Chloro-2-propene-1-ol ⇌ NADH + H+ + cis-3-Chloroallyl aldehyde  (cytosol)
   Genes: 2042046_._3_._peg_._564

3. dichloromethane chloride-lyase (adding H2O; chloride-hydrolysing; formaldehyde-forming) (rxn00428_c), EC 4.5.1.3
   H2O + Dichloromethane ⇌ Formaldehyde + 2 H+ + 2 Cl-  (cytosol)
   Genes: 2042046_._3_._peg_._759